Pathway: Exopolysaccharide biosynthesis - Janthinobacterium sp. 17J80-10
KEGG pathway jaj00543
Organism: Janthinobacterium sp. 17J80-10 (Prokaryotes > Bacteria > Betaproteobacteria > Janthinobacterium)
Genes are placed on KEGG's reference pathway by orthology. The organism may not use every step.
Class: Metabolism > Glycan biosynthesis and metabolism

Extracellular polysaccharides or exopolysaccharides (EPS) are diverse macromolecules synthesized by microorganisms and secreted into the surrounding environment. Major parts of biofilms for bacterial communities are formed by exopolysaccharides, such as colonic acid, alginate, Psl polysaccharide, poly-N-acetyl-glucosamine and vibrio polysaccharide. Other examples of EPSs include amylovoran and stewartan in plant-pathogenic bacteria, as well as industrially used xanthan.

Genes:
- EKL02_05210: colanic acid biosynthesis glycosyltransferase WcaL [K16703; EC 2.4.-.-]
- EKL02_04115: MBOAT family protein [K19294]
- EKL02_05275: MBOAT family protein [K19294]
- EKL02_06955: serine acetyltransferase [K00640; EC 2.3.1.30]
- cysE (EKL02_11995): serine O-acetyltransferase [K00640; EC 2.3.1.30]
